One subsystem of 207340.11 (emmamglass/ProbioticsAndWomensHealth), a genome-scale metabolic model of Roseomonas mucosa: 29 reactions and 28 genes.
The model file names no subsystems; reactions are grouped by the subsystem or pathway that their identifiers have in BiGG, VMH, KEGG or MetaCyc, so a group may be only a fragment of its pathway.
The model names genes by KEGG entries, such as syr:SynRCC307_0797. These are probably homologs, not this organism's own genes.

1. glutathione-S-transferase, EC 2.5.1.18
   2,3-Epoxyaflatoxin B1 + GSH <=> Aflatoxin B1exo-8,9-epoxide-GSH  (cytosol)
   Genes: syr:SynRCC307_0797 or rmuc:FOB66_17195 or ros:CTJ15_20875 or rmuc:FOB66_09245 or paed:G5B38_21560 or rmuc:FOB66_15780 or abs:AZOBR_p1130155 or rmuc:FOB66_03950 or rmuc:FOB66_15785 or moc:BB934_12555 or sjp:SJA_C1-19860 or hoh:Hoch_1299 or ros:CTJ15_23115 or rmuc:FOB66_22745 or rmuc:FOB66_03535

2. 1,1-Dichloroethylene-Epoxide:Glutathione S-(Chloroepoxyethyl)Transferase [2-(S-Glutathionyl)Acetyl-Chloride-Forming], EC 2.5.1.18
   2,2-Dichlorooxirane + GSH <=> 2-(S-Glutathionyl)acetyl chloride + Cl- + H+  (cytosol)
   Genes: syr:SynRCC307_0797 or rmuc:FOB66_17195 or ros:CTJ15_20875 or rmuc:FOB66_09245 or paed:G5B38_21560 or rmuc:FOB66_15780 or abs:AZOBR_p1130155 or rmuc:FOB66_03950 or rmuc:FOB66_15785 or moc:BB934_12555 or sjp:SJA_C1-19860 or hoh:Hoch_1299 or ros:CTJ15_23115 or rmuc:FOB66_22745 or rmuc:FOB66_03535

3. Trichloroethene:Glutathione S-(1,2-Dichlorovinyl)Transferase, EC 2.5.1.18
   TCE + GSH <=> DCVG + H+ + Cl-  (cytosol)
   Genes: syr:SynRCC307_0797 or rmuc:FOB66_17195 or ros:CTJ15_20875 or rmuc:FOB66_09245 or paed:G5B38_21560 or rmuc:FOB66_15780 or abs:AZOBR_p1130155 or rmuc:FOB66_03950 or rmuc:FOB66_15785 or moc:BB934_12555 or sjp:SJA_C1-19860 or hoh:Hoch_1299 or ros:CTJ15_23115 or rmuc:FOB66_22745 or rmuc:FOB66_03535

4. 2-(S-Glutathionyl)Acetyl-Chloride:Glutathione 2-(S-Glutathionyl)Acetyltransferase, EC 2.5.1.18
   GSH + 2-(S-Glutathionyl)acetyl chloride <=> 2-(S-Glutathionyl)acetyl glutathione + H+ + Cl-  (cytosol)
   Genes: syr:SynRCC307_0797 or rmuc:FOB66_17195 or ros:CTJ15_20875 or rmuc:FOB66_09245 or paed:G5B38_21560 or rmuc:FOB66_15780 or abs:AZOBR_p1130155 or rmuc:FOB66_03950 or rmuc:FOB66_15785 or moc:BB934_12555 or sjp:SJA_C1-19860 or hoh:Hoch_1299 or ros:CTJ15_23115 or rmuc:FOB66_22745 or rmuc:FOB66_03535

5. Chloroacetyl-Chloride:Glutathione S-Chloroacetyltransferase, EC 2.5.1.18
   Chloroacetyl chloride + GSH <=> S-(2-Chloroacetyl)glutathione + H+ + Cl-  (cytosol)
   Genes: syr:SynRCC307_0797 or rmuc:FOB66_17195 or ros:CTJ15_20875 or rmuc:FOB66_09245 or paed:G5B38_21560 or rmuc:FOB66_15780 or abs:AZOBR_p1130155 or rmuc:FOB66_03950 or rmuc:FOB66_15785 or moc:BB934_12555 or sjp:SJA_C1-19860 or hoh:Hoch_1299 or ros:CTJ15_23115 or rmuc:FOB66_22745 or rmuc:FOB66_03535

6. 1-Nitro-5-Hydroxy-6-Glutathionyl-5,6-Dihydronaphthalene Glutathione-Lyase (Epoxide-Forming), EC 2.5.1.18
   1-Nitronaphthalene-5,6-oxide + GSH <=> 1-Nitro-5-hydroxy-6-glutathionyl-5,6-dihydronaphthalene  (cytosol)
   Genes: syr:SynRCC307_0797 or rmuc:FOB66_17195 or ros:CTJ15_20875 or rmuc:FOB66_09245 or paed:G5B38_21560 or rmuc:FOB66_15780 or abs:AZOBR_p1130155 or rmuc:FOB66_03950 or rmuc:FOB66_15785 or moc:BB934_12555 or sjp:SJA_C1-19860 or hoh:Hoch_1299 or ros:CTJ15_23115 or rmuc:FOB66_22745 or rmuc:FOB66_03535

7. 1-Nitro-7-Hydroxy-8-Glutathionyl-7,8-Dihydronaphthalene Glutathione-Lyase (Epoxide-Forming), EC 2.5.1.18
   1-Nitronaphthalene-7,8-oxide + GSH <=> 1-Nitro-7-hydroxy-8-glutathionyl-7,8-dihydronaphthalene  (cytosol)
   Genes: syr:SynRCC307_0797 or rmuc:FOB66_17195 or ros:CTJ15_20875 or rmuc:FOB66_09245 or paed:G5B38_21560 or rmuc:FOB66_15780 or abs:AZOBR_p1130155 or rmuc:FOB66_03950 or rmuc:FOB66_15785 or moc:BB934_12555 or sjp:SJA_C1-19860 or hoh:Hoch_1299 or ros:CTJ15_23115 or rmuc:FOB66_22745 or rmuc:FOB66_03535

8. 2,3-Dihydro-2-S-Glutathionyl-3-Hydroxy Bromobenzene Glutathione-Lyase (Epoxide-Forming), EC 2.5.1.18
   Bromobenzene-2,3-oxide + GSH <=> 2,3-Dihydro-2-S-glutathionyl-3-hydroxy bromobenzene  (cytosol)
   Genes: syr:SynRCC307_0797 or rmuc:FOB66_17195 or ros:CTJ15_20875 or rmuc:FOB66_09245 or paed:G5B38_21560 or rmuc:FOB66_15780 or abs:AZOBR_p1130155 or rmuc:FOB66_03950 or rmuc:FOB66_15785 or moc:BB934_12555 or sjp:SJA_C1-19860 or hoh:Hoch_1299 or ros:CTJ15_23115 or rmuc:FOB66_22745 or rmuc:FOB66_03535

9. (1S)-Hydroxy-(2S)-Glutathionyl-1,2-Dihydronaphthalene Glutathione-Lyase (Epoxide-Forming), EC 2.5.1.18
   (1S,2R)-Naphthalene epoxide + GSH <=> (1S)-Hydroxy-(2S)-glutathionyl-1,2-dihydronaphthalene  (cytosol)
   Genes: syr:SynRCC307_0797 or rmuc:FOB66_17195 or ros:CTJ15_20875 or rmuc:FOB66_09245 or paed:G5B38_21560 or rmuc:FOB66_15780 or abs:AZOBR_p1130155 or rmuc:FOB66_03950 or rmuc:FOB66_15785 or moc:BB934_12555 or sjp:SJA_C1-19860 or hoh:Hoch_1299 or ros:CTJ15_23115 or rmuc:FOB66_22745 or rmuc:FOB66_03535

10. S-(2,2-Dichloro-1-Hydroxy)Ethyl-Glutathione 2,2-Dichloroacetaldehyde-Lyase (Glutathione-Forming), EC 2.5.1.18
   2,2-Dichloroacetaldehyde + GSH <=> S-(2,2-Dichloro-1-hydroxy)ethyl glutathione  (cytosol)
   Genes: syr:SynRCC307_0797 or rmuc:FOB66_17195 or ros:CTJ15_20875 or rmuc:FOB66_09245 or paed:G5B38_21560 or rmuc:FOB66_15780 or abs:AZOBR_p1130155 or rmuc:FOB66_03950 or rmuc:FOB66_15785 or moc:BB934_12555 or sjp:SJA_C1-19860 or hoh:Hoch_1299 or ros:CTJ15_23115 or rmuc:FOB66_22745 or rmuc:FOB66_03535

11. 4,5-Dihydro-4-Hydroxy-5-S-Glutathionyl-Benzo[A]Pyrene Glutathione-Lyase (Epoxide-Forming), EC 2.5.1.18
   Benzo[a]pyrene-4,5-oxide + GSH <=> 4,5-Dihydro-4-hydroxy-5-S-glutathionyl-benzo[a]pyrene  (cytosol)
   Genes: syr:SynRCC307_0797 or rmuc:FOB66_17195 or ros:CTJ15_20875 or rmuc:FOB66_09245 or paed:G5B38_21560 or rmuc:FOB66_15780 or abs:AZOBR_p1130155 or rmuc:FOB66_03950 or rmuc:FOB66_15785 or moc:BB934_12555 or sjp:SJA_C1-19860 or hoh:Hoch_1299 or ros:CTJ15_23115 or rmuc:FOB66_22745 or rmuc:FOB66_03535

12. 2-Bromoacetaldehyde:Glutathione S-(Formylmethyl)Transferase, EC 2.5.1.18
   2-Bromoacetaldehyde + GSH <=> HBr + S-(Formylmethyl)glutathione + H+  (cytosol)
   Genes: syr:SynRCC307_0797 or rmuc:FOB66_17195 or ros:CTJ15_20875 or rmuc:FOB66_09245 or paed:G5B38_21560 or rmuc:FOB66_15780 or abs:AZOBR_p1130155 or rmuc:FOB66_03950 or rmuc:FOB66_15785 or moc:BB934_12555 or sjp:SJA_C1-19860 or hoh:Hoch_1299 or ros:CTJ15_23115 or rmuc:FOB66_22745 or rmuc:FOB66_03535

13. 1,2-Dibromoethane:Glutathione Ethylenetransferase, EC 2.5.1.18
   1,2-Dibromoethane + GSH <=> Glutathione episulfonium ion + H+ + 2 HBr  (cytosol)
   Genes: syr:SynRCC307_0797 or rmuc:FOB66_17195 or ros:CTJ15_20875 or rmuc:FOB66_09245 or paed:G5B38_21560 or rmuc:FOB66_15780 or abs:AZOBR_p1130155 or rmuc:FOB66_03950 or rmuc:FOB66_15785 or moc:BB934_12555 or sjp:SJA_C1-19860 or hoh:Hoch_1299 or ros:CTJ15_23115 or rmuc:FOB66_22745 or rmuc:FOB66_03535

14. (1R)-Glutathionyl-(2R)-Hydroxy-1,2-Dihydronaphthalene Glutathione-Lyase (Epoxide-Forming), EC 2.5.1.18
   GSH + (1S,2R)-Naphthalene epoxide <=> (1R)-Glutathionyl-(2R)-hydroxy-1,2-dihydronaphthalene  (cytosol)
   Genes: syr:SynRCC307_0797 or rmuc:FOB66_17195 or ros:CTJ15_20875 or rmuc:FOB66_09245 or paed:G5B38_21560 or rmuc:FOB66_15780 or abs:AZOBR_p1130155 or rmuc:FOB66_03950 or rmuc:FOB66_15785 or moc:BB934_12555 or sjp:SJA_C1-19860 or hoh:Hoch_1299 or ros:CTJ15_23115 or rmuc:FOB66_22745 or rmuc:FOB66_03535

15. 3,4-Dihydro-3-Hydroxy-4-S-Glutathionyl Bromobenzene Glutathione-Lyase (Epoxide-Forming), EC 2.5.1.18
   Bromobenzene-3,4-oxide + GSH <=> 3,4-Dihydro-3-hydroxy-4-S-glutathionyl bromobenzene  (cytosol)
   Genes: syr:SynRCC307_0797 or rmuc:FOB66_17195 or ros:CTJ15_20875 or rmuc:FOB66_09245 or paed:G5B38_21560 or rmuc:FOB66_15780 or abs:AZOBR_p1130155 or rmuc:FOB66_03950 or rmuc:FOB66_15785 or moc:BB934_12555 or sjp:SJA_C1-19860 or hoh:Hoch_1299 or ros:CTJ15_23115 or rmuc:FOB66_22745 or rmuc:FOB66_03535

16. 1-Nitro-5-Glutathionyl-6-Hydroxy-5,6-Dihydronaphthalene Glutathione-Lyase (Epoxide-Forming), EC 2.5.1.18
   GSH + 1-Nitronaphthalene-5,6-oxide <=> 1-Nitro-5-glutathionyl-6-hydroxy-5,6-dihydronaphthalene  (cytosol)
   Genes: syr:SynRCC307_0797 or rmuc:FOB66_17195 or ros:CTJ15_20875 or rmuc:FOB66_09245 or paed:G5B38_21560 or rmuc:FOB66_15780 or abs:AZOBR_p1130155 or rmuc:FOB66_03950 or rmuc:FOB66_15785 or moc:BB934_12555 or sjp:SJA_C1-19860 or hoh:Hoch_1299 or ros:CTJ15_23115 or rmuc:FOB66_22745 or rmuc:FOB66_03535

17. (1R)-Hydroxy-(2R)-Glutathionyl-1,2-Dihydronaphthalene Glutathione-Lyase (Epoxide-Forming), EC 2.5.1.18
   (1R,2S)-Naphthalene epoxide + GSH <=> (1R)-Hydroxy-(2R)-glutathionyl-1,2-dihydronaphthalene  (cytosol)
   Genes: syr:SynRCC307_0797 or rmuc:FOB66_17195 or ros:CTJ15_20875 or rmuc:FOB66_09245 or paed:G5B38_21560 or rmuc:FOB66_15780 or abs:AZOBR_p1130155 or rmuc:FOB66_03950 or rmuc:FOB66_15785 or moc:BB934_12555 or sjp:SJA_C1-19860 or hoh:Hoch_1299 or ros:CTJ15_23115 or rmuc:FOB66_22745 or rmuc:FOB66_03535

18. 1-Nitro-7-Glutathionyl-8-Hydroxy-7,8-Dihydronaphthalene Glutathione-Lyase (Epoxide-Forming), EC 2.5.1.18
   GSH + 1-Nitronaphthalene-7,8-oxide <=> 1-Nitro-7-glutathionyl-8-hydroxy-7,8-dihydronaphthalene  (cytosol)
   Genes: syr:SynRCC307_0797 or rmuc:FOB66_17195 or ros:CTJ15_20875 or rmuc:FOB66_09245 or paed:G5B38_21560 or rmuc:FOB66_15780 or abs:AZOBR_p1130155 or rmuc:FOB66_03950 or rmuc:FOB66_15785 or moc:BB934_12555 or sjp:SJA_C1-19860 or hoh:Hoch_1299 or ros:CTJ15_23115 or rmuc:FOB66_22745 or rmuc:FOB66_03535

19. Trichloroethanol:NAD+ oxidoreductase, EC 1.1.1.1
   Chloral hydrate + NADH + H+ <=> Trichloroethanol + H2O + NAD  (cytosol)
   Genes: pmy:Pmen_0120 or rmuc:FOB66_19400 or hma:pNG7103 or pca:Pcar_2506 or bxe:Bxe_C1266 or reh:H16_B1699 or ros:CTJ15_10805 or rpe:RPE_2019 or rle:pRL100135 or dru:Desru_2528 or rle:pRL90098 or bpt:Bpet3517

20. bromobenzene-3,4-oxide hydrolase, EC 3.3.2.9
   H2O + Bromobenzene-3,4-oxide <=> Bromobenzene-3,4-dihydrodiol  (cytosol)
   Genes: pub:SAR11_0803

21. (1R,2S)-naphthalene 1,2-oxide hydrolase, EC 3.3.2.9
   H2O + (1R,2S)-Naphthalene epoxide <=> trans-1,2-Dihydronaphthalene-1,2-diol  (cytosol)
   Genes: pub:SAR11_0803

22. epoxide hydrolase, EC 3.3.2.9
   H2O + 2,3-Epoxyaflatoxin B1 <=> Aflatoxin B1 diol  (cytosol)
   Genes: pub:SAR11_0803

23. microsomal epoxide hydrolase, EC 3.3.2.9
   1a,11b-Dihydro-4,9-dimethylbenz[a]anthra[3,4-b]oxirene + H2O <=> trans-3,4-Dihydro-3,4-dihydroxy-7,12-dimethylbenz[a]anthracene  (cytosol)
   Genes: pub:SAR11_0803

24. (1S,2R)-naphthalene 1,2-oxide hydrolase, EC 3.3.2.9
   H2O + (1S,2R)-Naphthalene epoxide <=> 1,2-Dihydronaphthalene-1,2-diol  (cytosol)
   Genes: pub:SAR11_0803

25. benzo[a]pyrene-7,8-oxide hydrolase, EC 3.3.2.9
   Benzo[a]pyrene-7,8-oxide + H2O <=> Benzo[a]pyrene-cis-7,8-dihydrodiol  (cytosol)
   Genes: pub:SAR11_0803

26. 7,8-dihydro-7-hydroxy-8-S-glutathionyl-benzo[a]pyrene hydrolase, EC 2.5.1.18
   Benzo[a]pyrene-cis-7,8-dihydrodiol + GSH <=> 7,8-Dihydro-7-hydroxy-8-S-glutathionyl-benzo[a]pyrene + H2O  (cytosol)
   Genes: syr:SynRCC307_0797 or rmuc:FOB66_17195 or ros:CTJ15_20875 or rmuc:FOB66_09245 or paed:G5B38_21560 or rmuc:FOB66_15780 or abs:AZOBR_p1130155 or rmuc:FOB66_03950 or rmuc:FOB66_15785 or moc:BB934_12555 or sjp:SJA_C1-19860 or hoh:Hoch_1299 or ros:CTJ15_23115 or rmuc:FOB66_22745 or rmuc:FOB66_03535

27. 1-nitronaphthalene-5,6-oxide hydrolase, EC 3.3.2.9
   H2O + 1-Nitronaphthalene-5,6-oxide <=> 1,2-Dihydro-5-nitro-1,2-naphthalenediol  (cytosol)
   Genes: pub:SAR11_0803

28. microsomal epoxide hydrolase, EC 3.3.2.9
   7,12-Dimethylbenz[a]anthracene 5,6-oxide + H2O <=> trans-5,6-Dihydro-5,6-dihydroxy-7,12-dimethylbenz[a]anthracene  (cytosol)
   Genes: pub:SAR11_0803

29. bromobenzene-2,3-oxide hydrolase, EC 3.3.2.9
   H2O + Bromobenzene-2,3-oxide <=> Bromobenzene-2,3-dihydrodiol  (cytosol)
   Genes: pub:SAR11_0803

Subsystem: Metabolism of xenobiotics by cytochrome P450